Glucosinolate biosynthesis in Clostridium acidurici (strain ATCC 7906 / DSM 604 / KCTC 5404 / 9a)
Subsystem of Path2Models BMID000000142559, a genome-scale metabolic model of Clostridium acidurici (strain ATCC 7906 / DSM 604 / KCTC 5404 / 9a). It holds 3 reactions and 2 genes.
The model assigns no subsystems; reactions are grouped by the KEGG pathway of their KEGG reaction, so a group may be only a fragment of its pathway. Arrows are two-way because the pipeline did not curate directions.

1. L-Valine:2-oxoglutarate aminotransferase, EC 2.6.1.42, 2.6.1.6
   3-methyl-2-oxobutanoate + L-glutamate <-> L-valine zwitterion + 2-oxoglutarate  (intracellular)
   Genes: Curi_c05890 or Curi_c26700

2. L-Isoleucine:2-oxoglutarate aminotransferase, EC 2.6.1.42, 2.6.1.67
   2-oxoglutarate + L-isoleucine zwitterion <-> (S)-3-methyl-2-oxovalerate + L-glutamate  (intracellular)
   Genes: Curi_c05890 or Curi_c26700

3. L-Leucine:2-oxoglutarate aminotransferase, EC 2.6.1.42, 2.6.1.6, 2.6.1.67
   4-methyl-2-oxopentanoate + L-glutamate <-> L-leucine zwitterion + 2-oxoglutarate  (intracellular)
   Genes: Curi_c05890 or Curi_c26700

Genes: Curi_c05890, Curi_c26700